One subsystem of JX_bin_33_pep (JianfengLiu1/Biohydrogen_GEMs_iMeta), a genome-scale metabolic model of an organism or community that the file does not name: 5 reactions.
The model file names no subsystems; reactions are grouped by the subsystem or pathway that their identifiers have in BiGG, VMH, KEGG or MetaCyc, so a group may be only a fragment of its pathway.

1. Benzoylsuccinyl-CoA thiolase
   CoA + 4 H+ + O-Succinylbenzoyl-CoA <=> Benzoyl-CoA + Succinyl-CoA  (cytosol)
   MetaNetX MNXR96324

2. Succinyl:benzoate CoA transferase
   Benzoate + 4 H+ + Succinyl-CoA <=> Benzoyl-CoA + Succinate  (cytosol)
   MetaNetX MNXR104614

3. Succinyl:4-hydroxybenzoate CoA transferase
   4-Hydroxybenzoate + Succinyl-CoA <=> 4 hydroxybenoyl CoA + Succinate  (cytosol)

4. 4-hydroxybenzoylCoA reducatse
   4 hydroxybenoyl CoA + Ferredoxin (reduced form 4:2) + 6 H+ => Ferredoxin (oxidized form 4:2) + Benzoyl-CoA + H2O  (cytosol)

5. 4-hydroxybenzaldehyde dehydrogenase, EC 1.2.1.28, 1.2.1.64
   4-Hydroxybenzaldehyde + H2O + NAD+ <=> 4-Hydroxybenzoate + 2 H+ + NADH  (cytosol)
   Rhea 20305, 20306; KEGG R01293; MetaNetX MNXR105209

Subsystem: Aromatic Compound degradation